AGORA2 Streptococcus agalactiae MRI Z1 219: Fatty acid oxidation
Organism: Streptococcus agalactiae MRI Z1 219
11 reactions and 11 genes.

reaction | equation | compartment | EC | gene rule | PMID
acetyl-CoA C-acyltransferase (butanoyl-CoA) (r) | Acetyl-CoA + Butanoyl-CoA ⇌ 3-Oxohexanoyl-CoA + CoA | cytosol | 2.3.1.16 | SAG0167_RS115950 or (SAG0167_RS115950 or WP_000796097.1) | -
acetyl-CoA C-acyltransferase (hexanoyl-CoA) (r) | Acetyl-CoA + Hexanoyl-CoA (n-C6:0CoA) ⇌ 3-Oxooctanoyl-CoA + CoA | cytosol | 2.3.1.16 | SAG0167_RS115950 | -
acetyl-CoA C-acyltransferase (octanoyl-CoA) (r) | Acetyl-CoA + Octanoyl-CoA (n-C8:0CoA) ⇌ 3-Oxodecanoyl-CoA + CoA | cytosol | 2.3.1.16 | SAG0167_RS115950 | -
acetyl-CoA C-acyltransferase (decanoyl-CoA) (r) | Acetyl-CoA + Decanoyl-CoA (n-C10:0CoA) ⇌ 3-Oxododecanoyl-CoA + CoA | cytosol | 2.3.1.16 | SAG0167_RS115950 | -
acetyl-CoA C-acyltransferase (dodecanoyl-CoA) (r) | Acetyl-CoA + Dodecanoyl-CoA (n-C12:0CoA) ⇌ 3-Oxotetradecanoyl-CoA + CoA | cytosol | 2.3.1.16 | SAG0167_RS115950 | -
acetyl-CoA C-acyltransferase (tetradecanoyl-CoA) (r) | Acetyl-CoA + Tetradecanoyl-CoA (n-C14:0CoA) ⇌ 3-oxopalmitoyl-CoA(4-) + CoA | cytosol | 2.3.1.16 | SAG0167_RS115950 | -
Acetyl Coenzyme A Acp Transacylase | acyl carrier protein + Acetyl-CoA ⇌ Acetyl-ACP + CoA | cytosol | 2.3.1.38 | (SAG0167_RS119165 or SAG0167_RS118000) and SAG0167_RS119190 | -
(3S)-3-Hydroxyacyl-CoA:NAD+ oxidoreductase | (S)-3-Hydroxyacyl-CoA + NAD+ ⇌ 3-Oxoacyl-CoA + H+ + NADH | cytosol | - | SAG0167_RS113570 | -
(S)-3-Hydroxybutanoyl-CoA:NADP+ oxidoreductase | 3-Hydroxybutanoyl-CoA + NADP+ ⇌ Acetoacetyl-CoA + 2 H+ + NADPH | cytosol | - | WP_000153116.1 or SAG0167_RS113570 | -
Malonyl Coenzyme A-Acp Transacylase | acyl carrier protein + Malonyl-CoA ⇌ CoA + Malonyl-[acyl-carrier protein] | cytosol | 2.3.1.85 | fabD [WP_001044779.1] or SAG0167_RS119175 | -
Palmitoyl-CoA:retinol O-acyltransferase | O2 + Palmitoyl-CoA (n-C16:0CoA) + All-trans-Retinol → Retinyl Palmitate + CoA + H2O | cytosol | - | SAG0167_RS117240 or WP_032455489.1 | -

Genes: SAG0167_RS115950, WP_000796097.1, SAG0167_RS119165, SAG0167_RS118000, SAG0167_RS119190, SAG0167_RS113570, WP_000153116.1, fabD, SAG0167_RS119175, SAG0167_RS117240, WP_032455489.1